Fatty acid biosynthesis in Shigella flexneri 2002017
Subsystem of Shigella_0 (cgj-tang/MAMBO_MCMC_run), a genome-scale metabolic model of Shigella flexneri 2002017. It holds 28 reactions and 10 genes.
The model file names no subsystems; reactions are grouped by the subsystem or pathway that their identifiers have in BiGG, VMH, KEGG or MetaCyc, so a group may be only a fragment of its pathway.

1. Dodecanoyl acyl carrier protein malonyl CoA C acyltransferasedecarboxylating oxoacyl and enoyl reducing, EC 1.3.1.9, 2.3.1.86
   NADH + 2 H+ + (2E)-Dodecenoyl-[acp] → NAD + Dodecanoyl-ACP  (cytosol_0)
   Genes: fig|591020.3.peg.1570

2. dodecanoyl acyl carrier protein malonyl acyl carrier protein C acyltransferase decarboxylating, EC 2.3.1.179, 2.3.1.180, 2.3.1.41
   Dodecanoyl-ACP + Malonyl-acyl-carrierprotein- → CO2 + 3-oxotetradecanoyl-acp + ACP  (cytosol_0)
   Genes: ((fig|591020.3.peg.1345) and (fig|591020.3.peg.1341)) or (fig|591020.3.peg.2867)

3. 3R 3 Hydroxytetradecanoyl acyl carrier protein NADP oxidoreductase, EC 1.1.1.100, 2.3.1.85, 2.3.1.86
   NADP + HMA ⇌ NADPH + 3-oxotetradecanoyl-acp  (cytosol_0)
   Genes: (fig|591020.3.peg.1343) or (fig|591020.3.peg.5021)

4. Acyl carrier protein acetyltransferase
   CoA + H+ + hexadecanoyl-acp ⇌ Palmitoyl-CoA + ACP  (cytosol_0)
   Genes: fig|591020.3.peg.1342

5. Malonyl CoA acyl carrier protein S malonyltransferase, EC 2.3.1.39, 2.3.1.85, 2.3.1.86
   H+ + Malonyl-CoA + ACP ⇌ CoA + Malonyl-acyl-carrierprotein-  (cytosol_0)
   Genes: fig|591020.3.peg.1342

6. butyryl acyl carrier protein malonyl acyl carrier protein C acyltransferase decarboxylating, EC 2.3.1.179, 2.3.1.180, 2.3.1.41
   Butyryl-ACP + Malonyl-acyl-carrierprotein- → CO2 + 3-Oxohexanoyl-[acp] + ACP  (cytosol_0)
   Genes: ((fig|591020.3.peg.1341) and (fig|591020.3.peg.1345)) or (fig|591020.3.peg.2867)

7. (3R)-3-Hydroxyhexanoyl-[acyl-carrier-protein]:NADP+ oxidoreductase, EC 1.1.1.100, 2.3.1.85, 2.3.1.86
   NADP + D-3-Hydroxyhexanoyl-[acp] ⇌ NADPH + 3-Oxohexanoyl-[acp]  (cytosol_0)
   Genes: (fig|591020.3.peg.1343) or (fig|591020.3.peg.5021)

8. fatty-acyl-ACP hydrolase, EC 3.1.2.-, 3.1.2.14
   H2O + Octanoyl-ACP ⇌ H+ + octanoate + ACP  (cytosol_0)
   Genes: (fig|591020.3.peg.2684) or (fig|591020.3.peg.2683)

9. acetyl-CoA:[acyl-carrier-protein] S-acetyltransferase, EC 2.3.1.179, 2.3.1.180, 2.3.1.38
   Acetyl-CoA + ACP ⇌ CoA + Acetyl-ACP  (cytosol_0)
   Genes: (fig|591020.3.peg.1345) and (fig|591020.3.peg.1341)

10. Acyl acyl carrier protein malonyl acyl carrier protein C acyltransferase decarboxylating, EC 2.3.1.179, 2.3.1.180, 2.3.1.41
   Malonyl-acyl-carrierprotein- + Acetyl-ACP → CO2 + Acetoacetyl-ACP + ACP  (cytosol_0)
   Genes: ((fig|591020.3.peg.1341) and (fig|591020.3.peg.1345)) or (fig|591020.3.peg.2867)

11. (3R)-3-Hydroxybutanoyl-[acyl-carrier protein]:NADP+ oxidoreductase, EC 1.1.1.100, 2.3.1.85, 2.3.1.86
   NADP + (R)-3-Hydroxybutanoyl-[acyl-carrier protein] ⇌ NADPH + Acetoacetyl-ACP  (cytosol_0)
   Genes: (fig|591020.3.peg.5021) or (fig|591020.3.peg.1343)

12. fatty-acyl-ACP hydrolase, EC 3.1.2.-, 3.1.2.14
   H2O + Decanoyl-ACP ⇌ H+ + Decanoate + ACP  (cytosol_0)
   Genes: (fig|591020.3.peg.2683) or (fig|591020.3.peg.2684)

13. hexanoyl acyl carrier protein malonyl acyl carrier protein C acyltransferase decarboxylating, EC 2.3.1.179, 2.3.1.180, 2.3.1.41
   H+ + Hexanoyl-ACP + Malonyl-acyl-carrierprotein- → CO2 + 3-oxooctanoyl-acp + ACP  (cytosol_0)
   Genes: ((fig|591020.3.peg.1345) and (fig|591020.3.peg.1341)) or (fig|591020.3.peg.2867)

14. (3R)-3-Hydroxyoctanoyl-[acyl-carrier-protein]:NADP+ oxidoreductase, EC 1.1.1.100, 2.3.1.85, 2.3.1.86
   NADP + (R)-3-Hydroxyoctanoyl-[acyl-carrier protein] ⇌ NADPH + H+ + 3-oxooctanoyl-acp  (cytosol_0)
   Genes: (fig|591020.3.peg.5021) or (fig|591020.3.peg.1343)

15. Decanoyl acyl carrier protein malonyl acyl carrier protein C acyltransferase decarboxylating, EC 2.3.1.179, 2.3.1.180, 2.3.1.41
   Decanoyl-ACP + Malonyl-acyl-carrierprotein- → CO2 + 3-oxododecanoyl-acp + ACP  (cytosol_0)
   Genes: ((fig|591020.3.peg.1341) and (fig|591020.3.peg.1345)) or (fig|591020.3.peg.2867)

16. (3R)-3-Hydroxydodecanoyl-[acyl-carrier-protein]:NADP+ oxidoreductase, EC 1.1.1.100, 2.3.1.85, 2.3.1.86
   NADP + D-3-Hydroxydodecanoyl-[acp] ⇌ NADPH + 3-oxododecanoyl-acp  (cytosol_0)
   Genes: (fig|591020.3.peg.1343) or (fig|591020.3.peg.5021)

17. Tetradecanoyl acyl carrier protein malonyl acyl carrier protein C acyltransferase decarboxylating, EC 2.3.1.179, 2.3.1.180, 2.3.1.41
   Myristoyl-ACP + Malonyl-acyl-carrierprotein- → CO2 + 3-oxohexadecanoyl-acp + ACP  (cytosol_0)
   Genes: ((fig|591020.3.peg.1341) and (fig|591020.3.peg.1345)) or (fig|591020.3.peg.2867)

18. (3R)-3-Hydroxypalmitoyl-[acyl-carrier-protein]:NADP+ oxidoreductase, EC 1.1.1.100, 2.3.1.85, 2.3.1.86
   NADP + R-3-hydroxypalmitoyl-acyl-carrierprotein- ⇌ NADPH + 3-oxohexadecanoyl-acp  (cytosol_0)
   Genes: (fig|591020.3.peg.5021) or (fig|591020.3.peg.1343)

19. Octanoyl acyl carrier protein malonyl acyl carrier protein C acyltransferase decarboxylating, EC 2.3.1.179, 2.3.1.180, 2.3.1.41
   Octanoyl-ACP + Malonyl-acyl-carrierprotein- → CO2 + 3-oxodecanoyl-acp + ACP  (cytosol_0)
   Genes: ((fig|591020.3.peg.1345) and (fig|591020.3.peg.1341)) or (fig|591020.3.peg.2867)

20. (3R)-3-Hydroxydecanoyl-[acyl-carrier-protein]:NADP+ oxidoreductase, EC 1.1.1.100, 2.3.1.85, 2.3.1.86
   NADP + (R)-3-Hydroxydecanoyl-[acyl-carrier protein] ⇌ NADPH + H+ + 3-oxodecanoyl-acp  (cytosol_0)
   Genes: (fig|591020.3.peg.5021) or (fig|591020.3.peg.1343)

21. Decanoyl acyl carrier protein malonyl CoA C acyltransferasedecarboxylating oxoacyl and enoyl reducing, EC 1.3.1.9, 2.3.1.86
   NADH + 2 H+ + (2E)-Decenoyl-[acp] → NAD + Decanoyl-ACP  (cytosol_0)
   Genes: fig|591020.3.peg.1570

22. Butyryl acyl carrier protein malonyl CoA C acyltransferasedecarboxylating oxoacyl and enoyl reducing, EC 1.3.1.9, 2.3.1.86
   NADH + 2 H+ + But-2-enoyl-[acyl-carrier protein] → NAD + Butyryl-ACP  (cytosol_0)
   Genes: fig|591020.3.peg.1570

23. rxn07579, EC 1.3.1.-, 1.3.1.9
   NADH + H+ + (2E)-Octadecenoyl-[acp] ⇌ NAD + Stearoyl-[acyl-carrier protein]  (cytosol_0)
   Genes: fig|591020.3.peg.1570

24. Octanoyl acyl carrier protein malonyl CoA C acyltransferasedecarboxylating oxoacyl and enoyl reducing, EC 1.3.1.9, 2.3.1.86
   NADH + H+ + (2E)-Octenoyl-[acp] → NAD + Octanoyl-ACP  (cytosol_0)
   Genes: fig|591020.3.peg.1570

25. Palmitate:CoA ligase (AMP-forming), EC 6.2.1.3
   ATP + CoA + Palmitate → PPi + AMP + H+ + Palmitoyl-CoA  (cytosol_0)
   Genes: fig|591020.3.peg.1730

26. Hexadecanoyl acyl carrier protein malonyl CoA C acyltransferasedecarboxylating oxoacyl and enoyl reducing, EC 1.3.1.9, 2.3.1.86
   NADH + H+ + (2E)-Hexadecenoyl-[acp] → NAD + hexadecanoyl-acp  (cytosol_0)
   Genes: fig|591020.3.peg.1570

27. Tetradecanoyl acyl carrier protein malonyl CoA C acyltransferasedecarboxylating oxoacyl and enoyl reducing, EC 1.3.1.9, 2.3.1.86
   NADH + 2 H+ + (2E)-Tetradecenoyl-[acp] → NAD + Myristoyl-ACP  (cytosol_0)
   Genes: fig|591020.3.peg.1570

28. Hexanoyl acyl carrier protein malonyl CoA C acyltransferasedecarboxylating oxoacyl and enoyl reducing, EC 1.3.1.9, 2.3.1.86
   NADH + H+ + (2E)-Hexenoyl-[acp] → NAD + Hexanoyl-ACP  (cytosol_0)
   Genes: fig|591020.3.peg.1570